Universal-model-MNXref-all (YunliEricHsieh/IMIC): Reactions with no subsystem (part 76 of 226)
Organism: an organism or community that the file does not name
64337 reactions.

20510. MNXR161056_c
   1,2-Diacyl-sn-glycerol(22:6(4Z,7Z,10Z,13Z,16Z,19Z)/20:5(5Z,8Z,11Z,14Z,17Z)) + Phosphatidylcholine(18:2(9Z,12Z)/20:4(5Z,8Z,11Z,14Z)) <-> 1-18:2(9Z,12Z)-2-lysophosphatidylcholine + Triacylglycerol (22:6(4Z,7Z,10Z,13Z,16Z,19Z)/20:5(5Z,8Z,11Z,14Z,17Z)/20:4(5Z,8Z,11Z,14Z))  (cytosol)

20511. MNXR159273_c
   1-18:2(9Z,12Z)-2-lysophosphatidylcholine + (8Z,11Z,14Z)-eicosatrienoyl-CoA <-> Phosphatidylcholine(18:2(9Z,12Z)/20:3(8Z,11Z,14Z)) + CoA  (cytosol)

20512. MNXR160451_c
   Phosphatidylcholine(18:2(9Z,12Z)/20:4(8Z,11Z,14Z,17Z)) + 2 Ferrocytochrome b5 + 2 NAD(+) + 2 H2O <-> 2 NADH + Phosphatidylcholine(18:2(9Z,12Z)/20:3(8Z,11Z,14Z)) + 2 Ferricytochrome b5 + O2  (cytosol)

20513. MNXR160318_c
   2 NADH + Phosphatidylcholine(18:1(9Z)/16:1(9Z)) + 2 Ferricytochrome b5 + O2 <-> Phosphatidylcholine(18:2(9Z,12Z)/16:1(9Z)) + 2 Ferrocytochrome b5 + 2 NAD(+) + 2 H2O  (cytosol)

20514. MNXR159279_c
   1-18:2(9Z,12Z)-2-lysophosphatidylcholine + (9Z)-hexadecenoyl-CoA <-> Phosphatidylcholine(18:2(9Z,12Z)/16:1(9Z)) + CoA  (cytosol)

20515. MNXR160889_c
   1-18:2(9Z,12Z)-2-lysophosphatidylcholine + (9Z)-hexadecenoate <-> Phosphatidylcholine(18:2(9Z,12Z)/16:1(9Z)) + H2O  (cytosol)

20516. MNXR161203_c
   1,2-Diacyl-sn-glycerol(16:1(9Z)/20:4(5Z,8Z,11Z,14Z)) + Phosphatidylcholine(18:2(9Z,12Z)/16:1(9Z)) <-> 1-18:2(9Z,12Z)-2-lysophosphatidylcholine + Triacylglycerol (16:1(9Z)/20:4(5Z,8Z,11Z,14Z)/16:1(9Z))  (cytosol)

20517. MNXR159275_c
   1-18:2(9Z,12Z)-2-lysophosphatidylcholine + (7Z,10Z,13Z,16Z,19Z)-docosapentaenoyl-CoA <-> Phosphatidylcholine(18:2(9Z,12Z)/22:5(7Z,10Z,13Z,16Z,19Z)) + CoA  (cytosol)

20518. MNXR159277_c
   1-18:2(9Z,12Z)-2-lysophosphatidylcholine + (8Z,11Z,14Z,17Z)-eicosatetraenoyl-CoA <-> Phosphatidylcholine(18:2(9Z,12Z)/20:4(8Z,11Z,14Z,17Z)) + CoA  (cytosol)

20519. MNXR159278_c
   1-18:2(9Z,12Z)-2-lysophosphatidylcholine + (6Z,9Z,12Z)-octadecatrienoyl-CoA <-> Phosphatidylcholine(18:2(9Z,12Z)/18:3(6Z,9Z,12Z)) + CoA  (cytosol)

20520. MNXR160359_c
   2 NADH + Phosphatidylcholine(18:2(9Z,12Z)/18:2(9Z,12Z)) + 2 Ferricytochrome b5 + O2 <-> Phosphatidylcholine(18:2(9Z,12Z)/18:3(6Z,9Z,12Z)) + 2 Ferrocytochrome b5 + 2 NAD(+) + 2 H2O  (cytosol)

20521. MNXR160888_c
   1-18:2(9Z,12Z)-2-lysophosphatidylcholine + (6Z,9Z,12Z)-octadecatrienoate <-> Phosphatidylcholine(18:2(9Z,12Z)/18:3(6Z,9Z,12Z)) + H2O  (cytosol)

20522. MNXR161136_c
   1,2-Diacyl-sn-glycerol(20:5(5Z,8Z,11Z,14Z,17Z)/20:5(5Z,8Z,11Z,14Z,17Z)) + Phosphatidylcholine(18:2(9Z,12Z)/18:3(6Z,9Z,12Z)) <-> 1-18:2(9Z,12Z)-2-lysophosphatidylcholine + Triacylglycerol (20:5(5Z,8Z,11Z,14Z,17Z)/20:5(5Z,8Z,11Z,14Z,17Z)/18:3(6Z,9Z,12Z))  (cytosol)

20523. MNXR159280_c
   1-18:2(9Z,12Z)-2-lysophosphatidylcholine + (9Z,12Z)-octadecadienoyl-CoA <-> Phosphatidylcholine(18:2(9Z,12Z)/18:2(9Z,12Z)) + CoA  (cytosol)

20524. MNXR155258_c
   Phosphatidylcholine(18:2(9Z,12Z)/18:2(9Z,12Z)) + CMP <-> CDP-choline + 1,2-Diacyl-sn-glycerol (dioctadec-9-12-dienoyl, n-C18 2)  (cytosol)

20525. MNXR147238_c
   CDP-choline + a 1,2-diacyl-sn-glycerol <-> CMP + a phosphatidylcholine  (cytosol)

20526. MNXR147216_c
   sn-glycerol 3-phosphocholine + 2 a carboxylate <-> a phosphatidylcholine + 2 H2O  (cytosol)

20527. MNXR147219_c
   phosphocholine + a 1,2-diacyl-sn-glycerol <-> a phosphatidylcholine + H2O  (cytosol)

20528. MNXR147231_c
   a 1-acyl-sn-glycero-3-phosphocholine + an acyl-CoA <-> a phosphatidylcholine + CoA  (cytosol)

20529. MNXR147235_c
   a 2-acyl-sn-glycero-3-phosphocholine + an acyl-CoA <-> a phosphatidylcholine + CoA  (cytosol)

20530. MNXR147519_c
   a 1-acyl-sn-glycero-3-phosphocholine + a sterol ester <-> a phosphatidylcholine + a sterol  (cytosol)

20531. MNXR148612_c
   a 1-acyl-sn-glycero-3-phosphocholine + an acyldolichol <-> a phosphatidylcholine + C80 dolichol  (cytosol)

20532. MNXR150472_c
   a ceramide + a phosphatidylcholine <-> sphingomyelin 33:1 + a 1,2-diacyl-sn-glycerol  (cytosol)

20533. MNXR147462_c
   CDP-choline + a ceramide <-> CMP + sphingomyelin 33:1  (cytosol)

20534. MNXR147687_c
   a ceramide + phosphocholine <-> sphingomyelin 33:1 + H2O  (cytosol)

20535. MNXR147690_c
   sphingomyelin 33:1 + H2O <-> a ceramide 1-phosphate + choline  (cytosol)

20536. MNXR153171_c
   a ceramide + ATP <-> ADP + a ceramide 1-phosphate  (cytosol)

20537. MNXR121145_c
   betaine aldehyde + 2 e(-) <-> choline  (cytosol)

20538. MNXR123404_c
   an electron-transfer quinol + betaine aldehyde <-> an electron-transfer quinone + choline  (cytosol)

20539. MNXR119651_c
   (-)-dehydrodiconiferyl acid carboxylate + an electron-transfer quinol <-> (-)-dehydrodiconiferyl acid aldehyde gem-diol + an electron-transfer quinone  (cytosol)

20540. MNXR121341_c
   (-)-dehydrodiconiferyl acid ketone + H2O <-> (-)-dehydrodiconiferyl acid aldehyde gem-diol  (cytosol)

20541. MNXR119652_c
   (-)-dehydrodiconiferyl acid + an electron-transfer quinone <-> (-)-dehydrodiconiferyl acid ketone + an electron-transfer quinol  (cytosol)

20542. MNXR169404_c
   (-)-dehydrodiconiferyl acid + a quinone <-> (-)-dehydrodiconiferyl acid ketone + a quinol  (cytosol)

20543. MNXR169405_c
   (-)-dehydrodiconiferyl acid carboxylate + a quinol <-> (-)-dehydrodiconiferyl acid ketone + a quinone + H2O  (cytosol)

20544. MNXR165530_c
   beta-nicotinamide D-riboside + a quinol <-> 1-(beta-D-ribofuranosyl)-1,4-dihydronicotinamide + a quinone  (cytosol)

20545. MNXR114910_c
   beta-nicotinamide D-riboside + a quinol <-> a quinone + 1-(beta-D-ribofuranosyl)-1,4-dihydronicotinamide  (cytosol)

20546. MNXR123331_c
   NADH + 2 a quinone <-> 2 a semiquinone + NAD(+)  (cytosol)

20547. MNXR114635_c
   H(+) + NADH + 2-hydroxy-2-methylpropanal <-> 2-methylpropane-1,2-diol + NAD(+)  (cytosol)

20548. MNXR121021_c
   1,2-epoxy-2-methylpropane + H2O <-> 2-methylpropane-1,2-diol  (cytosol)

20549. MNXR114636_c
   H(+) + NADH + 2,4-didehydro-3-deoxy-L-rhamnonate <-> 2-dehydro-3-deoxy-L-rhamnonate + NAD(+)  (cytosol)

20550. MNXR108415_c
   L-rhamnonate <-> 2-dehydro-3-deoxy-L-rhamnonate + H2O  (cytosol)

20551. MNXR114639_c
   H(+) + NADH + D-erythrulose <-> D-threitol + NAD(+)  (cytosol)

20552. MNXR133642_c
   H(+) + L-threose + NADPH <-> NADP(+) + D-threitol  (cytosol)

20553. MNXR120246_c
   a (3R,9Z)-3-hydroxy-octadec-9-enoyl-[acp] + NADP(+) <-> a (9Z)-3-oxo-octadec-9-enoyl-[acp] + NADPH  (cytosol)

20554. MNXR120245_c
   CO2 + a (9Z)-3-oxo-octadec-9-enoyl-[acp] + a soluble [acyl-carrier protein] <-> a (7Z)-hexadec-7-enoyl-[acp] + a malonyl-[acp]  (cytosol)

20555. MNXR120244_c
   NADH + a (2E,7Z)-hexadeca-2,7-dienoyl-[acp] <-> a (7Z)-hexadec-7-enoyl-[acp] + NAD(+)  (cytosol)

20556. MNXR184239_c
   CO2 + a (9Z)-3-oxo-octadec-9-enoyl-[acp] + ACP <-> a (7Z)-hexadec-7-enoyl-[acp] + Malonyl-acyl-carrierprotein-  (cytosol)

20557. MNXR136020_c
   CO2 + Hexadecenoyl-ACP + 3 NADP(+) + ACP + 3 H2O <-> myristoyl-[acyl-carrier protein] + Malonyl-acyl-carrierprotein- + O2 + 3 NADPH  (cytosol)

20558. MNXR136021_c
   CO2 + 2 NADP(+) + O-(S-hexadecanoylpantetheine-4'-phosphoryl)-L-serine residue + ACP + H2O <-> myristoyl-[acyl-carrier protein] + Malonyl-acyl-carrierprotein- + 2 NADPH  (cytosol)

20559. MNXR136024_c
   CO2 + 2 NADP(+) + myristoyl-[acyl-carrier protein] + ACP + H2O <-> Dodecanoyl-ACP + Malonyl-acyl-carrierprotein- + 2 NADPH  (cytosol)

20560. MNXR136023_c
   CO2 + (Z)-tetradec-7-enoyl-[acyl-carrier protein] + 3 NADP(+) + ACP + 3 H2O <-> Dodecanoyl-ACP + Malonyl-acyl-carrierprotein- + O2 + 3 NADPH  (cytosol)

20561. MNXR136180_c
   4 CO2 + 10 NADP(+) + Dodecanoyl-ACP + 4 ACP + 5 H2O <-> acetoacetyl-[acp] + 4 Malonyl-acyl-carrierprotein- + 10 NADPH  (cytosol)

20562. MNXR132718_c
   CO2 + acetoacetyl-[acp] + sulfaniumyl group <-> thioacetate + Malonyl-[acyl-carrier protein]  (cytosol)

20563. MNXR132645_c
   acetyl-CoA + sulfaniumyl group <-> thioacetate + CoA  (cytosol)

20564. MNXR130479_c
   CO2 + 3-Oxo-oleoyl-[acyl-carrier protein] + sulfaniumyl group <-> Palmitoleyl-[acyl-carrier protein] + Malonyl-[acyl-carrier protein]  (cytosol)

20565. MNXR148952_c
   CO2 + 3-Oxotetradecanoyl-[acp] + sulfaniumyl group <-> Dodecanoyl-[acyl-carrier protein] + Malonyl-[acyl-carrier protein]  (cytosol)

20566. MNXR148504_c
   dodecanoate + Acyl-carrier protein <-> Dodecanoyl-[acyl-carrier protein] + H2O  (cytosol)

20567. MNXR148942_c
   NADH + trans-Dodec-2-enoyl-[acp] <-> Dodecanoyl-[acyl-carrier protein] + NAD(+)  (cytosol)

20568. MNXR148944_c
   NADH + trans-Dodec-2-enoyl-[acp] <-> Dodecanoyl-[acyl-carrier protein] + NAD(+)  (cytosol)

20569. MNXR148946_c
   NADP(+) + Dodecanoyl-[acyl-carrier protein] <-> trans-Dodec-2-enoyl-[acp] + NADPH  (cytosol)

20570. MNXR136885_c
   cis-dodec-3-enoyl-acp <-> trans-Dodec-2-enoyl-[acp]  (cytosol)

20571. MNXR137217_c
   3-hydroxydodecanoyl-acp <-> trans-Dodec-2-enoyl-[acp] + H2O  (cytosol)

20572. MNXR148945_c
   NADH + trans-Dodec-2-enoyl-[acp] <-> Dodecanoyl-ACP + NAD(+)  (cytosol)

20573. MNXR136182_c
   CO2 + NADP(+) + (3R)-3-Hydroxytetradecanoyl-[acyl-carrier protein] + ACP <-> Dodecanoyl-ACP + Malonyl-acyl-carrierprotein- + NADPH  (cytosol)

20574. MNXR137218_c
   dodecanoyl-CoA + ACP <-> Dodecanoyl-ACP + CoA  (cytosol)

20575. MNXR137649_c
   Kdo8N-lipid IV(A) + Dodecanoyl-ACP <-> Kdo8N-lipid IV(A) with laurate + ACP  (cytosol)

20576. MNXR137650_c
   Kdo8N-lipid (A) + ACP <-> Kdo8N-lipid IV(A) with laurate + myristoyl-[acyl-carrier protein]  (cytosol)

20577. MNXR136179_c
   5 CO2 + 12 NADP(+) + myristoyl-[acyl-carrier protein] + 5 ACP + 6 H2O <-> acetoacetyl-[acp] + 5 Malonyl-acyl-carrierprotein- + 12 NADPH  (cytosol)

20578. MNXR136181_c
   6 CO2 + 14 NADP(+) + O-(S-hexadecanoylpantetheine-4'-phosphoryl)-L-serine residue + 6 ACP + 7 H2O <-> acetoacetyl-[acp] + 6 Malonyl-acyl-carrierprotein- + 14 NADPH  (cytosol)

20579. MNXR136183_c
   7 CO2 + 15 NADP(+) + Oleoyl-[acyl-carrier protein] + 7 ACP + 8 H2O <-> acetoacetyl-[acp] + 7 Malonyl-acyl-carrierprotein- + 15 NADPH  (cytosol)

20580. MNXR136184_c
   5 CO2 + (Z)-tetradec-7-enoyl-[acyl-carrier protein] + 11 NADP(+) + 5 ACP + 6 H2O <-> acetoacetyl-[acp] + 5 Malonyl-acyl-carrierprotein- + 11 NADPH  (cytosol)

20581. MNXR136185_c
   6 CO2 + Hexadecenoyl-ACP + 13 NADP(+) + 6 ACP + 7 H2O <-> acetoacetyl-[acp] + 6 Malonyl-acyl-carrierprotein- + 13 NADPH  (cytosol)

20582. MNXR136419_c
   7 CO2 + Octadecanoyl-ACP + 16 NADP(+) + 7 ACP + 8 H2O <-> acetoacetyl-[acp] + 7 Malonyl-acyl-carrierprotein- + 16 NADPH  (cytosol)

20583. MNXR137223_c
   3-hydroxybutanoyl-acp + NADP(+) <-> acetoacetyl-[acp] + NADPH  (cytosol)

20584. MNXR145327_c
   CO2 + acetoacetyl-[acp] + ACP <-> Acetyl-ACP + Malonyl-acyl-carrierprotein-  (cytosol)

20585. MNXR145493_c
   CO2 + Acetyl-ACP <-> Malonyl-acyl-carrierprotein-  (cytosol)

20586. MNXR136417_c
   CO2 + NADP(+) + (3R)-3-Hydroxypalmitoyl-[acyl-carrier protein] + ACP <-> myristoyl-[acyl-carrier protein] + Malonyl-acyl-carrierprotein- + NADPH  (cytosol)

20587. MNXR136416_c
   sn-glycerol 3-phosphate + myristoyl-[acyl-carrier protein] + 19 carbon cyclopropane-ACP <-> 2 ACP + Phosphatidic acid Hp specific  (cytosol)

20588. MNXR136036_c
   Octadecynoyl-ACP + H2O <-> octadecynoic acid + ACP  (cytosol)

20589. MNXR136032_c
   diphosphate + AMP + Octadecynoyl-CoA <-> ATP + octadecynoic acid + CoA  (cytosol)

20590. MNXR136037_c
   octadecenoate + ACP <-> Oleoyl-[acyl-carrier protein] + H2O  (cytosol)

20591. MNXR135787_c
   NADH + Trans-3-cis-11-vacceoyl-[acyl-carrier protein] <-> Oleoyl-[acyl-carrier protein] + NAD(+)  (cytosol)

20592. MNXR135788_c
   Trans-3-cis-11-vacceoyl-[acyl-carrier protein] + NADPH <-> NADP(+) + Oleoyl-[acyl-carrier protein]  (cytosol)

20593. MNXR120250_c
   a (3R,11Z)-3-hydroxy-icos-11-enoyl-[acp] + NADP(+) <-> an (11Z)-3-oxo-icos-11-enoyl-[acp] + NADPH  (cytosol)

20594. MNXR120249_c
   CO2 + an (11Z)-3-oxo-icos-11-enoyl-[acp] + a soluble [acyl-carrier protein] <-> O-(S-(9Z)-octadecenoylpantetheine-4'-phosphoryl)-L-serine residue + a malonyl-[acp]  (cytosol)

20595. MNXR119825_c
   1-octadecanoyl-2-(9Z-octadecenoyl)-sn-glycero-3-phosphate + a soluble [acyl-carrier protein] <-> O-(S-(9Z)-octadecenoylpantetheine-4'-phosphoryl)-L-serine residue + 1-octadecanoyl-sn-glycero-3-phosphate  (cytosol)

20596. MNXR120248_c
   NADH + a (2E,9Z)-octadeca-2,9-dienoyl-[acp] <-> O-(S-(9Z)-octadecenoylpantetheine-4'-phosphoryl)-L-serine residue + NAD(+)  (cytosol)

20597. MNXR147850_c
   (9Z)-octadecenoate + a soluble [acyl-carrier protein] <-> O-(S-(9Z)-octadecenoylpantetheine-4'-phosphoryl)-L-serine residue + H2O  (cytosol)

20598. MNXR148127_c
   2 a reduced ferredoxin [iron-sulfur] cluster + a stearoyl-[acp] + O2 <-> 2 an oxidized ferredoxin [iron-sulfur] cluster + O-(S-(9Z)-octadecenoylpantetheine-4'-phosphoryl)-L-serine residue + 2 H2O  (cytosol)

20599. MNXR123070_c
   2 a reduced ferredoxin [iron-sulfur] cluster + O2 + 3-chlorotoluene <-> 2 an oxidized ferredoxin [iron-sulfur] cluster + 3-chlorobenzyl alcohol + H2O  (cytosol)

20600. MNXR123810_c
   pentalenate + 2 an oxidized ferredoxin [iron-sulfur] cluster + H2O <-> 2 a reduced ferredoxin [iron-sulfur] cluster + O2 + 1-deoxypentalenate  (cytosol)

20601. MNXR129779_c
   4-Methyl-4-hydroxypentanal + an oxidized ferredoxin [iron-sulfur] cluster + pregnenolone + H2O <-> a reduced ferredoxin [iron-sulfur] cluster + O2 + 25-hydroxycholesterol  (cytosol)

20602. MNXR131010_c
   crotonaldehyde + 2 an oxidized ferredoxin [iron-sulfur] cluster + H2O <-> 2 a reduced ferredoxin [iron-sulfur] cluster + pyruvate  (cytosol)

20603. MNXR135025_c
   a reduced ferredoxin [iron-sulfur] cluster + 2-oxoglutarate + L-glutamine <-> an oxidized ferredoxin [iron-sulfur] cluster + 2 L-glutamate  (cytosol)

20604. MNXR135077_c
   hydrogen sulfide + 3 an oxidized ferredoxin [iron-sulfur] cluster + 3 H2O <-> 3 a reduced ferredoxin [iron-sulfur] cluster + sulfite  (cytosol)

20605. MNXR135089_c
   acetyl-CoA + CO2 + a reduced ferredoxin [iron-sulfur] cluster <-> an oxidized ferredoxin [iron-sulfur] cluster + pyruvate + CoA  (cytosol)

20606. MNXR135155_c
   a reduced ferredoxin [iron-sulfur] cluster + progesterone + O2 <-> an oxidized ferredoxin [iron-sulfur] cluster + 11beta-hydroxyprogesterone + H2O  (cytosol)

20607. MNXR135189_c
   a reduced ferredoxin [iron-sulfur] cluster + 11-deoxycortisol + O2 <-> an oxidized ferredoxin [iron-sulfur] cluster + cortisol + H2O  (cytosol)

20608. MNXR135242_c
   an oxidized ferredoxin [iron-sulfur] cluster + 4-methylphenol + H2O <-> ferredoxin + O2 + toluene  (cytosol)

20609. MNXR135180_c
   a reduced ferredoxin [iron-sulfur] cluster + 4-hydroxybenzaldehyde <-> ferredoxin + 4-methylphenol + H2O  (cytosol)

20610. MNXR136770_c
   4 a reduced ferredoxin [iron-sulfur] cluster + 4-hydroxybenzaldehyde <-> 4 ferredoxin + 4-methylphenol + H2O  (cytosol)

20611. MNXR110984_c
   CO2 + 4-methylphenol <-> 4-acetoxyphenol  (cytosol)

20612. MNXR130691_c
   3,4-dihydroxyphenylacetate + H2O <-> 4-acetoxyphenol + O2  (cytosol)

20613. MNXR149708_c
   H(+) + 4'-hydroxyacetophenone + O2 + NADPH <-> NADP(+) + 4-acetoxyphenol + H2O  (cytosol)

20614. MNXR120280_c
   L-2-amino-8-hydroxydecanoate + NADP(+) <-> H(+) + L-2-amino-8-oxodecanoate + NADPH  (cytosol)

20615. MNXR120288_c
   L-2-amino-8-hydroxydecanoate + NADP(+) + H2O <-> H(+) + L-2-aminodecanoate + O2 + NADPH  (cytosol)

20616. MNXR120279_c
   acetyl-CoA + 4 malonyl-CoA <-> L-2-aminodecanoate  (cytosol)

20617. MNXR120319_c
   3 acetyl-CoA + 3 NADPH + a soluble [acyl-carrier protein] <-> CO2 + a triketide-[acp] + 3 NADP(+) + 3 CoA + H2O  (cytosol)

20618. MNXR184572_c
   3 acetyl-CoA + 3 NADPH + ACP <-> CO2 + a triketide-[acp] + 3 NADP(+) + 3 CoA + H2O  (cytosol)

20619. MNXR120342_c
   20-hydroxy-prefusarin + NADP(+) + H2O <-> H(+) + prefusarin + O2 + NADPH  (cytosol)

20620. MNXR120343_c
   20-hydroxy-13-14 epoxy-prefusarin + NADP(+) + H2O <-> H(+) + 20-hydroxy-prefusarin + O2 + NADPH  (cytosol)

20621. MNXR120344_c
   H(+) + 20-hydroxy-13-14 epoxy-prefusarin + O2 + NADPH <-> 20-hydroxy-fusarin + NADP(+) + H2O  (cytosol)

20622. MNXR120345_c
   20-hydroxy-fusarin <-> carboxy-fusarin C  (cytosol)

20623. MNXR120353_c
   H(+) + 20-deoxo-20-dihydro-12,13-deepoxyrosamicin + O2 + NADPH <-> 20-deoxo-20-dihydrorosamicin + NADP(+) + H2O  (cytosol)

20624. MNXR120354_c
   H(+) + 20-deoxo-20-dihydrorosamicin + O2 + NADPH <-> 20-dihydrorosamicin + NADP(+) + H2O  (cytosol)

20625. MNXR120355_c
   H(+) + 20-dihydrorosamicin + O2 + NADPH <-> NADP(+) + rosamicin + 2 H2O  (cytosol)

20626. MNXR120357_c
   (S)-2-amino-6-oxohexanoate + a holo-[LYS2 L-2-aminoadipyl-carrier-protein] + NADP(+) <-> O-(S-L-2-aminoadipylpantetheine-4'-phosphoryl)-L-serine residue + NADPH  (cytosol)

20627. MNXR120356_c
   diphosphate + O-(S-L-2-aminoadipylpantetheine-4'-phosphoryl)-L-serine residue + AMP <-> a holo-[LYS2 L-2-aminoadipyl-carrier-protein] + L-2-aminoadipate + ATP  (cytosol)

20628. MNXR121789_c
   H(+) + acetyl-CoA + L-2-aminoadipate <-> CoA + N-acetyl-L-2-aminoadipic acid  (cytosol)

20629. MNXR134752_c
   L-2-aminoadipate <-> N-acetyl-L-2-aminoadipic acid  (cytosol)

20630. MNXR134753_c
   H(+) + ATP + N-acetyl-L-2-aminoadipic acid <-> N-acetyl-L-2-aminoadipic acid 6-phosphate + ADP  (cytosol)

20631. MNXR134754_c
   2 H(+) + N-acetyl-L-2-aminoadipate semialdehyde + NADP(+) + phosphate <-> N-acetyl-L-2-aminoadipic acid 6-phosphate + NADPH  (cytosol)

20632. MNXR122494_c
   octanoyl-CoA + isopenicillin N + H2O <-> Penicillin K + L-2-aminoadipate + CoA  (cytosol)

20633. MNXR132485_c
   2-oxoadipate + glycine <-> L-2-aminoadipate + glyoxylate  (cytosol)

20634. MNXR134345_c
   H(+) + L-2-aminoadipate + ATP + H2O <-> L-2-Aminoadipate adenylate + 2 phosphate  (cytosol)

20635. MNXR109173_c
   Holo-Lys2 + L-2-Aminoadipate adenylate <-> alpha-Aminoadipoyl-S-acyl enzyme + AMP  (cytosol)

20636. MNXR148701_c
   (S)-2-amino-6-oxohexanoate + Holo-Lys2 + NADP(+) <-> alpha-Aminoadipoyl-S-acyl enzyme + NADPH  (cytosol)

20637. MNXR148702_c
   Holo-Lys2 + NADP(+) + 2-Aminoadipate 6-semialdehyde <-> alpha-Aminoadipoyl-S-acyl enzyme + NADPH  (cytosol)

20638. MNXR148006_c
   (S)-2-amino-6-oxohexanoate + NADP(+) + H2O <-> 2 H(+) + L-2-aminoadipate + NADPH  (cytosol)

20639. MNXR148007_c
   L-2-aminoadipate + NADPH <-> NADP(+) + 2-Aminoadipate 6-semialdehyde + H2O  (cytosol)

20640. MNXR120363_c
   9-N-hydroxy-L-tryptophan + NADP(+) + H2O <-> H(+) + O2 + NADPH + L-tryptophan  (cytosol)

20641. MNXR119460_c
   2-aminoprop-2-enoate + indole <-> L-tryptophan  (cytosol)

20642. MNXR119514_c
   2 H(+) + brevianamide F + 2 ADP + 2 phosphate <-> L-proline + 2 ATP + L-tryptophan  (cytosol)

20643. MNXR119611_c
   L-proline + a holo-[PigG prolyl-carrier protein] + ATP <-> diphosphate + an L-prolyl-[PigG prolyl-carrier protein] + AMP  (cytosol)

20644. MNXR120260_c
   L-proline + an R-2-hydroxy-3-methylpentanoate-methylvaline-phenylalanine-methylphenylalanyl-[acp] + ATP <-> diphosphate + an R-2-hydroxy-3-methylpentanoate-methylvaline-phenylalanine-methylphenylalanine-prolyl-[acp] + AMP  (cytosol)

20645. MNXR120261_c
   diphosphate + an R-2-hydroxy-3-methylpentanoate-methylvaline-phenylalanine-methylphenylalanine-proline-allo-isoleucyl-[acp] + AMP <-> an R-2-hydroxy-3-methylpentanoate-methylvaline-phenylalanine-methylphenylalanine-prolyl-[acp] + ATP + L-alloisoleucine  (cytosol)

20646. MNXR119987_c
   diphosphate + O-(S-L-alloisoleucylpantetheine-4'-phosphoryl)serine residue + AMP <-> a holo-[CmaA isoleucyl-carrier-protein] + ATP + L-alloisoleucine  (cytosol)

20647. MNXR168709_c
   L-alloisoleucyl-[CmaA peptidyl-carrier protein] + diphosphate + AMP <-> holo-[CmaA peptidyl-carrier protein] + ATP + L-alloisoleucine  (cytosol)

20648. MNXR168710_c
   L-alloisoleucyl-[CmaA peptidyl-carrier protein] + holo-[CmaD peptidyl-carrier protein] <-> holo-[CmaA peptidyl-carrier protein] + L-alloisoleucyl-[CmaD peptidyl-carrier protein]  (cytosol)

20649. MNXR185657_c
   CmaA-L-allo-isoleucine + diphosphate + AMP <-> ATP + L-alloisoleucine + ACP  (cytosol)

20650. MNXR136038_c
   Octadecanoyl-ACP + H2O <-> octadecanoate + ACP  (cytosol)

20651. MNXR135859_c
   sn-glycero-3-phospho-(1'-rac-glycerol) + octadecanoate <-> 1-Acyl-sn-glycero-3-phosphoglycerol octadecanoyl + H2O  (cytosol)

20652. MNXR135977_c
   1-Acyl-sn-glycero-3-phosphoglycerol octadecanoyl + octadecanoate <-> Phosphatidylglycerol dioctadecanoyl + H2O  (cytosol)

20653. MNXR135754_c
   cardiolipin tetraoctadecanoyl + glycerol <-> 2 Phosphatidylglycerol dioctadecanoyl  (cytosol)

20654. MNXR136323_c
   L-lysine + ATP + Phosphatidylglycerol dioctadecanoyl <-> diphosphate + AMP + Stearoyllysylphophatidylglycerol  (cytosol)

20655. MNXR136332_c
   Stearoylcardiolipin (B. subtilis) + glycerol <-> 2 Phosphatidylglycerol dioctadecanoyl  (cytosol)

20656. MNXR144799_c
   0.0005013 Phosphatidylglycerol ditetradecanoyl + 0.0004623 Phosphatidylglycerol dihexadecanoyl + 0.000429 Phosphatidylglycerol dioctadecanoyl <-> Unbranched phosphatidylglycerol  (cytosol)

20657. MNXR145985_c
   Phosphatidylglycerol dioctadecanoyl + phosphate <-> Phosphatidylglycerophosphate dioctadecanoyl + H2O  (cytosol)

20658. MNXR136016_c
   9 H(+) + 3 malonyl-CoA + octadecanoate + 6 NADPH <-> 3 CO2 + tetracosanoate + 6 NADP(+) + 3 CoA + 3 H2O  (cytosol)

20659. MNXR132344_c
   sphing-4-enine + tetracosanoate <-> N-tetracosanoyl-sphing-4-enine + H2O  (cytosol)

20660. MNXR167269_c
   tetracosanoyl-CoA + sphing-4-enine <-> H(+) + N-tetracosanoyl-sphing-4-enine + CoA  (cytosol)

20661. MNXR168648_c
   H(+) + phosphocholine + N-tetracosanoyl-sphing-4-enine <-> N-(tetracosanoyl)-sphing-4-enine-1-phosphocholine + H2O  (cytosol)

20662. MNXR158793_c
   Cholesterol-Ester-Tetraco + H2O <-> tetracosanoate + cholesterol  (cytosol)

20663. MNXR166929_c
   tetracosanoate + sphinganine <-> N-tetracosanoylsphinganine + H2O  (cytosol)

20664. MNXR126659_c
   tetracosanoyl-CoA + sphinganine <-> H(+) + N-tetracosanoylsphinganine + CoA  (cytosol)

20665. MNXR126673_c
   H(+) + N-tetracosanoylsphinganine + O2 + NADPH <-> NADP(+) + N-tetracosanoyl-(4R)-hydroxysphinganine + H2O  (cytosol)

20666. MNXR120368_c
   1,2-dihydro-beta-NADP + Acceptor <-> a reduced unknown two electron carrier + NADP(+)  (cytosol)

20667. MNXR116745_c
   menaquinol-9 + Acceptor <-> menaquinone-9 + a reduced unknown two electron carrier  (cytosol)

20668. MNXR120454_c
   menaquinone-9 + a reduced unknown two electron carrier <-> beta-dihydromenaquinone-9 + Acceptor  (cytosol)

20669. MNXR163415_c
   Reduced acceptor + menaquinone-9 <-> beta-dihydromenaquinone-9 + Acceptor  (cytosol)

20670. MNXR169764_c
   AH2 + menaquinone-9 <-> A + beta-dihydromenaquinone-9  (cytosol)

20671. MNXR167222_c
   (8Z,11Z,14Z,17Z)-eicosatetraenoyl-CoA + AH2 + O2 <-> (5Z,8Z,11Z,14Z,17Z)-eicosapentaenoyl-CoA + A + 2 H2O  (cytosol)

20672. MNXR118084_c
   H(+) + (5Z,8Z,11Z,14Z,17Z)-eicosapentaenoyl-CoA + malonyl-CoA <-> CO2 + CoA + (7Z,10Z,13Z,16Z,19Z)-3-oxodocosapentaenoyl-CoA  (cytosol)

20673. MNXR167631_c
   H(+) + NADPH + (7Z,10Z,13Z,16Z,19Z)-3-oxodocosapentaenoyl-CoA <-> NADP(+) + (3R)-hydroxy-(7Z,10Z,13Z,16Z,19Z)-docosapentaenoyl-CoA  (cytosol)

20674. MNXR120369_c
   1,6-dihydro-beta-NADP + Acceptor <-> a reduced unknown two electron carrier + NADP(+)  (cytosol)

20675. MNXR116746_c
   menaquinol-10 + Acceptor <-> menaquinone-10 + a reduced unknown two electron carrier  (cytosol)

20676. MNXR182056_c
   menaquinol-10 + NADP(+) <-> H(+) + menaquinone-10 + NADPH  (cytosol)

20677. MNXR182057_c
   H(+) + NADH + menaquinone-10 <-> menaquinol-10 + NAD(+)  (cytosol)

20678. MNXR114647_c
   2 H(+) + NADH + 2-hydroxy-2-methylpropanoate <-> 2-hydroxy-2-methylpropanal + NAD(+) + H2O  (cytosol)

20679. MNXR114670_c
   H(+) + NADH + O2 + protoviolaceinate <-> NAD(+) + violaceinate + H2O  (cytosol)

20680. MNXR114671_c
   H(+) + NADH + O2 + protodeoxyviolaceinate <-> NAD(+) + deoxyviolaceinate + H2O  (cytosol)

20681. MNXR114721_c
   NADH + 3-Hydroxy-4-methylanthranilyl-[aryl-carrier protein] + O2 <-> 3,5-Dihydroxy-4-methylanthranilyl-[aryl-carrier protein] + NAD(+) + H2O  (cytosol)

20682. MNXR114766_c
   2 NADH + dTDP-D-glucuronate <-> dTDP-alpha-D-glucose + 2 NAD(+) + H2O  (cytosol)

20683. MNXR133779_c
   diphosphate + dTDP-alpha-D-glucose <-> H(+) + alpha-D-glucose 1-phosphate + dTTP  (cytosol)

20684. MNXR112058_c
   ADP-alpha-D-glucose + phosphate <-> H(+) + alpha-D-glucose 1-phosphate + ADP  (cytosol)

20685. MNXR114824_c
   ADP-alpha-D-glucose + alpha-D-glucose 1-phosphate <-> H(+) + ADP + alpha-maltose 1-phosphate  (cytosol)

20686. MNXR150700_c
   D-maltose + ATP <-> H(+) + ADP + alpha-maltose 1-phosphate  (cytosol)

20687. MNXR150701_c
   alpha-maltose + ATP <-> H(+) + ADP + alpha-maltose 1-phosphate  (cytosol)

20688. MNXR168204_c
   [(1->4)-alpha-D-glucosyl](n+2) + phosphate <-> [(1->4)-alpha-D-glucosyl](n) + alpha-maltose 1-phosphate  (cytosol)

20689. MNXR165677_c
   [(1->6)-alpha-D-glucosyl](n+1) + [(1->4)-alpha-D-glucosyl](n) <-> [(1->6)-alpha-D-glucosyl](n) + [(1->4)-alpha-D-glucosyl](n+1)  (cytosol)

20690. MNXR165977_c
   [(1->6)-alpha-D-glucosyl](n+1) + D-fructose <-> [(1->6)-alpha-D-glucosyl](n) + sucrose  (cytosol)

20691. MNXR170839_c
   [(1->6)-alpha-D-glucosyl](n) + sucrose <-> (1->3)-alpha-D-glucosyl-[(1->6)-alpha-D-glucosyl]n + D-fructose  (cytosol)

20692. MNXR121605_c
   6G,6-kestotetraose + H2O <-> D-fructose + neokestose  (cytosol)

20693. MNXR135079_c
   D-fructose <-> H2O  (cytosol)

20694. MNXR135120_c
   sucrose <-> D-fructose  (cytosol)

20695. MNXR135454_c
   alpha-D-glucose 1-phosphate + D-fructose <-> phosphate  (cytosol)

20696. MNXR135463_c
   D-glucose + D-fructose <-> H2O  (cytosol)

20697. MNXR135468_c
   D-glucose 6-phosphate + D-fructose <-> H2O  (cytosol)

20698. MNXR145338_c
   H(+) + beta-D-fructose 1-phosphate + ADP <-> ATP + D-fructose  (cytosol)

20699. MNXR145654_c
   H(+) + NADH + D-fructose <-> D-mannitol + NAD(+)  (cytosol)

20700. MNXR109770_c
   D-mannitol + O2 <-> D-mannose + H2O2  (cytosol)

20701. MNXR101282_c
   2 D-mannose + Fnm2masn <-> Fnm4masn + H2O  (cytosol)

20702. MNXR99080_c
   GDP + Fnm4masn <-> GDP-beta-L-fucose + (N-acetyl-D-glucosaminyl-(alpha-D-mannosyl)4-beta-D-mannosyl-diacetylchitobiosyl)-L-asparagine (protein)  (cytosol)

20703. MNXR158394_c
   Lactoisooctaosylceramide ((Gal)4 (Glc)1 (GlcNAc)3 (Cer)1) + GDP-beta-L-fucose <-> Monofucosyllactoisooctaosylceramide + GDP  (cytosol)

20704. MNXR158395_c
   (Gal)4 (Glc)1 (GlcNAc)3 (LFuc)2 (Cer)1 + GDP <-> Monofucosyllactoisooctaosylceramide + GDP-beta-L-fucose  (cytosol)

20705. MNXR158854_c
   GDP + Lea glycolipid <-> GDP-beta-L-fucose + Type IH glycolipid  (cytosol)

20706. MNXR158855_c
   GDP + Lea glycolipid <-> Type IIH glycolipid + GDP-beta-L-fucose  (cytosol)

20707. MNXR95172_c
   UDP + (Gal)3 (Glc)1 (GlcNAc)1 (LFuc)1 (Cer)1 <-> Type IIH glycolipid + UDP-alpha-D-galactose  (cytosol)

20708. MNXR95174_c
   UDP-N-acetyl-alpha-D-galactosamine + Type IIH glycolipid <-> UDP + (Gal)2 (GalNAc)1 (Glc)1 (GlcNAc)1 (LFuc)1 (Cer)1  (cytosol)

20709. MNXR96175_c
   UDP + (Gal)3 (GalNAc)1 (Glc)1 (GlcNAc)1 (LFuc)1 (Cer)1 <-> UDP-alpha-D-galactose + (Gal)2 (GalNAc)1 (Glc)1 (GlcNAc)1 (LFuc)1 (Cer)1  (cytosol)

20710. MNXR158389_c
   Fuc-alpha1->2Gal-beta1->3GlcNAc-beta1->3Gal-beta1->4Glc-beta1-1'Cer + UDP-alpha-D-galactose <-> UDP + Type IB glycolipid  (cytosol)

20711. MNXR183092_c
   GDP + (Gal)3 (Glc)1 (GlcNAc)1 (LFuc)2 (Cer)1 <-> GDP-L-fucose + Type IB glycolipid  (cytosol)

20712. MNXR183062_c
   GDP + beta-D-galactosyl-(1->4)-[alpha-L-fucosyl-(1->3)]-N-acetyl-beta-D-glucosaminyl-(1->3)-beta-D-galactosyl-(1->4)-N-acetyl-beta-D-glucosaminyl-(1->3)-beta-D-galactosyl-(1->4)-beta-D-glucosyl-(1<->1')-ceramide <-> GDP-L-fucose + nLc6Cer  (cytosol)

20713. MNXR183063_c
   GDP + (Gal)4 (Glc)1 (GlcNAc)3 (LFuc)1 (Cer)1 <-> GDP-L-fucose + nLc8Cer  (cytosol)

20714. MNXR183065_c
   GDP + alpha-Neu5Ac-(2->3)-beta-D-Gal (1->4)-[alpha-L-Fuc-(1->3)]-beta-D-GlcNAc-(1->3)-beta-D-Gal-(1->4)-beta-D-Glc-(1<->1')-Cer <-> GDP-L-fucose + Sialyl-3-paragloboside  (cytosol)

20715. MNXR183066_c
   GDP + (Gal)3 (Glc)1 (GlcNAc)2 (LFuc)2 (Cer)1 <-> GDP-L-fucose + VI2Fuc-nLc6  (cytosol)

20716. MNXR183067_c
   GDP + Monofucosyllactoisooctaosylceramide <-> GDP-L-fucose + para-isopropylaniline  (cytosol)

20717. MNXR183068_c
   GDP + a neolactoside VI(2)-alpha-Fuc,IV(6)-beta-[Fuc-alpha-(1->2)-Gal-beta-(1->4)-GlcNAc]-nLc6Cer(d18:1(4E)) <-> GDP-L-fucose + Monofucosyllactoisooctaosylceramide  (cytosol)

20718. MNXR183070_c
   GDP + III3,IV2Fuc-nLc4Cer <-> GDP-L-fucose + IV2Fuc-nLc4Cer  (cytosol)

20719. MNXR183090_c
   GDP + (Gal)2(GalNAc)1(Glc)1(GlcNAc)1(LFuc)2(Cer)1 <-> GDP-L-fucose + Type IA glycolipid  (cytosol)

20720. MNXR183091_c
   GDP + IV2Fuc,III4Fuc-Lc4Cer <-> GDP-L-fucose + IV2Fuc-Lc4Cer  (cytosol)

20721. MNXR183093_c
   GDP + Fuc-3'-isoLM1 <-> GDP-L-fucose + 3'-isoLM1  (cytosol)

20722. MNXR183121_c
   GDP + V3Fuc,III3Fuc-nLc6Cer <-> GDP-L-fucose + beta-D-galactosyl-(1->4)-[alpha-L-fucosyl-(1->3)]-N-acetyl-beta-D-glucosaminyl-(1->3)-beta-D-galactosyl-(1->4)-N-acetyl-beta-D-glucosaminyl-(1->3)-beta-D-galactosyl-(1->4)-beta-D-glucosyl-(1<->1')-ceramide  (cytosol)

20723. MNXR183122_c
   GDP + a neolactoside VI(2)-alpha-Fuc,IV(6)-beta-[Fuc-alpha-(1->2)-Gal-beta-(1->4)-GlcNAc]-nLc6Cer(d18:1(4E)) <-> GDP-L-fucose + (Gal)4 (Glc)1 (GlcNAc)3 (LFuc)1 (Cer)1  (cytosol)

20724. MNXR183123_c
   GDP + (Gal)4 (Glc)1 (GlcNAc)3 (LFuc)3 (Cer)1 <-> GDP-L-fucose + a neolactoside VI(2)-alpha-Fuc,IV(6)-beta-[Fuc-alpha-(1->2)-Gal-beta-(1->4)-GlcNAc]-nLc6Cer(d18:1(4E))  (cytosol)

20725. MNXR183124_c
   GDP + (Gal)3 (Glc)1 (GlcNAc)2 (LFuc)3 (Cer)1 <-> GDP-L-fucose + (Gal)3 (Glc)1 (GlcNAc)2 (LFuc)2 (Cer)1  (cytosol)

20726. MNXR183125_c
   GDP + III3Fuc-nLc6Cer <-> GDP-L-fucose + nLc6Cer  (cytosol)

20727. MNXR183257_c
   GDP + (LFuc)1(Ser/Thr)1 <-> GDP-L-fucose + Protein serine  (cytosol)

20728. MNXR183268_c
   GDP + (GlcNAc)4(LFuc)1(Man)3(Xyl)1(Asn)1 <-> GDP-L-fucose + (GlcNAc)4(Man)3(Xyl)1(Asn)1  (cytosol)

20729. MNXR183269_c
   GDP + (GlcNAc)3(LFuc)1(Man)3(Asn)1 <-> GDP-L-fucose + (GlcNAc)3(Man)3(Asn)1  (cytosol)

20730. MNXR183272_c
   GDP + (Gal)1(GlcNAc)2(LFuc)2(Man)3(Asn)1 <-> GDP-L-fucose + (Gal)1(GlcNAc)2(LFuc)1(Man)3(Asn)1  (cytosol)

20731. MNXR183404_c
   H(+) + GDP + alpha-L-Fuc-(1->2)-beta-D-Gal-(1->3)-alpha-D-GalNAc-(1->3)-alpha-D-GalNAc-di-trans,octa-cis-undecaprenyl diphosphate <-> GDP-L-fucose + beta-D-Gal-(1->3)-alpha-D-GalNAc-(1->3)-alpha-D-GalNAc-di-trans,octa-cis-undecaprenyl diphosphate  (cytosol)

20732. MNXR191950_c
   H(+) + GDP-4-dehydro-alpha-D-rhamnose + NADPH <-> GDP-L-fucose + NADP(+)  (cytosol)

20733. MNXR120372_c
   H(+) + 1,6-dihydro-beta-NADP + O2 <-> NADP(+) + H2O2  (cytosol)

20734. MNXR120417_c
   stipitaldehydate + NADP(+) + H2O <-> H(+) + stipitalide + O2 + NADPH  (cytosol)

20735. MNXR140629_c
   1,6,8-trihydroxy-1H,3H-cyclohepta[c]furan-5-one + O2 + NADPH <-> stipitalide + NADP(+) + 2 H2O  (cytosol)

20736. MNXR120418_c
   H(+) + stipitaldehydate + O2 + NADPH <-> stipitatonate + NADP(+) + 2 H2O  (cytosol)

20737. MNXR139223_c
   CO2 + stipitatate <-> stipitatonate + H2O  (cytosol)

20738. MNXR120428_c
   CO2 + homo-UWM6 + 3 NADP(+) + 5 H2O <-> 4 H(+) + 3,5,7,9,11,13,15,17,19-nonaoxohenicosanoate + O2 + 3 NADPH  (cytosol)

20739. MNXR120429_c
   9 malonyl-CoA + a propanoyl-[acp] + H2O <-> 9 CO2 + 3,5,7,9,11,13,15,17,19-nonaoxohenicosanoate + 9 CoA + a soluble [acyl-carrier protein]  (cytosol)

20740. MNXR183943_c
   9 malonyl-CoA + a propanoyl-[acp] + H2O <-> 9 CO2 + 3,5,7,9,11,13,15,17,19-nonaoxohenicosanoate + 9 CoA + ACP  (cytosol)

20741. MNXR136373_c
   10methyl stearyoyl-ACP + 1-Acyl-sn-glycerol 3-phosphate (branched C19:0) <-> 1,2-sn-glycerol 3-phosphate + ACP  (cytosol)

20742. MNXR136383_c
   CTP + 1,2-sn-glycerol 3-phosphate <-> diphosphate + Cdp diacylglycerol (C19:0, C19:0)  (cytosol)

20743. MNXR136389_c
   CMP + 1,2-sn-glycerol 3-phosphate <-> Cdp diacylglycerol (C19:0, C19:0) + H2O  (cytosol)

20744. MNXR137475_c
   CMP + 1-2-sn-glycerol-3-phosphate-C19-C19 <-> Cdp diacylglycerol (C19:0, C19:0) + H2O  (cytosol)

20745. MNXR137492_c
   CTP + 1-2-sn-glycerol-3-phosphate-C19-C19 <-> diphosphate + Cdp diacylglycerol (C19:0, C19:0)  (cytosol)

20746. MNXR188653_c
   CMP + Phosphatidylglycerophosphate (dituberculostearoyl, C19:0) <-> Cdp diacylglycerol (C19:0, C19:0) + sn-glycerol 3-phosphate  (cytosol)

20747. MNXR96508_c
   CMP + 1,2-sn-glycerol 3-phosphate <-> Cdp diacylglycerol (C19:0, C19:0) + H2O  (cytosol)

20748. MNXR97167_c
   CTP + 1,2-sn-glycerol 3-phosphate <-> diphosphate + Cdp diacylglycerol (C19:0, C19:0)  (cytosol)

20749. MNXR130597_c
   octadecanoyl-CoA + sn-glycerol 3-phosphate <-> 1-Stearoylglycerol 3-phosphate + CoA  (cytosol)

20750. MNXR195241_c
   1-Stearoylglycerol 3-phosphate + H2O <-> 1-octadecanoyl-sn-glycerol + phosphate  (cytosol)

20751. MNXR167903_c
   H(+) + (9Z,12Z)-octadecadienoate + 1-octadecanoyl-sn-glycerol <-> 1-octadecanoyl-2-(9Z,12Z)-octadecadienoyl-sn-glycerol + H2O  (cytosol)

20752. MNXR167791_c
   H(+) + 1-octadecanoyl-2-(9Z,12Z-octadecadienoyl)-sn-glycero-3-phosphate + ADP <-> ATP + 1-octadecanoyl-2-(9Z,12Z)-octadecadienoyl-sn-glycerol  (cytosol)

20753. MNXR168312_c
   1-octadecanoyl-2-(9Z,12Z-octadecadienoyl)-sn-glycero-3-phosphate + H2O <-> 1-octadecanoyl-2-(9Z,12Z)-octadecadienoyl-sn-glycerol + phosphate  (cytosol)

20754. MNXR170096_c
   1-octadecanoyl-sn-glycerol + phosphate <-> 1-octadecanoyl-sn-glycero-3-phosphate + H2O  (cytosol)

20755. MNXR119824_c
   a stearoyl-[acp] + 1-octadecanoyl-sn-glycero-3-phosphate <-> 1,2-dioctadecanoyl-sn-glycero-3-phosphate + a soluble [acyl-carrier protein]  (cytosol)

20756. MNXR166863_c
   1,2-dioctadecanoyl-sn-glycerol + phosphate <-> 1,2-dioctadecanoyl-sn-glycero-3-phosphate + H2O  (cytosol)

20757. MNXR181964_c
   3 H(+) + CTP + 1,2-dioctadecanoyl-sn-glycero-3-phosphate <-> diphosphate + 1,2-dioctadecanoyl-sn-glycero-3-cytidine 5'-diphosphate  (cytosol)

20758. MNXR146162_c
   CMP + phosphatidylserine dioctadecanoyl <-> 1,2-dioctadecanoyl-sn-glycero-3-cytidine 5'-diphosphate + L-serine  (cytosol)

20759. MNXR153311_c
   CTP + 1,2-dioctadecanoyl-sn-glycerol 3-phosphate <-> diphosphate + 1,2-dioctadecanoyl-sn-glycero-3-cytidine 5'-diphosphate  (cytosol)

20760. MNXR182091_c
   3 H(+) + CMP + 1,2-dioctadecanoyl-sn-glycero-3-phospho-(1'-sn-glycerol-3'-phosphate) <-> sn-glycerol 3-phosphate + 1,2-dioctadecanoyl-sn-glycero-3-cytidine 5'-diphosphate  (cytosol)

20761. MNXR131699_c
   4 H(+) + 2 sn-glycerol 3-phosphate + glycerol <-> bis(glycerophospho)glycerol + 2 H2O  (cytosol)

20762. MNXR131700_c
   Cyclic sn-2,3-phosphoglycerol + H2O <-> sn-glycerol 3-phosphate  (cytosol)

20763. MNXR132375_c
   Enzyme-FAD + sn-glycerol 3-phosphate <-> Enzyme-FADH2 + dihydroxyacetone phosphate  (cytosol)

20764. MNXR127626_c
   1-hexadecanoylglycerone 3-phosphate + CoA <-> hexadecanoyl-CoA + dihydroxyacetone phosphate  (cytosol)

20765. MNXR118762_c
   hexadecanoyl-CoA + [Protein]-L-cysteine <-> S-palmitoyl-L-cysteine residue + CoA  (cytosol)

20766. MNXR186048_c
   hexadecanoyl-CoA + PROT-CYS <-> S-palmitoyl-L-cysteine residue + CoA  (cytosol)

20767. MNXR119148_c
   hexadecanoyl-CoA + 2 a reduced b-type cytochrome + O2 <-> (11Z)-hexadecenoyl-CoA + 2 an oxidized b-type cytochrome + 2 H2O  (cytosol)

20768. MNXR120190_c
   (11Z)-hexadecenoyl-CoA + an oxidized electron-transfer flavoprotein <-> (2E,11Z)-hexadec-2,11-dienoyl-CoA + a reduced electron-transfer flavoprotein  (cytosol)

20769. MNXR120191_c
   (3S,11Z)-3-hydroxyhexadec-11-enoyl-CoA <-> (2E,11Z)-hexadec-2,11-dienoyl-CoA + H2O  (cytosol)

20770. MNXR116210_c
   a reduced electron-transfer flavoprotein + cyclohex-1-ene-1-carbonyl-CoA <-> cyclohexane-1-carbonyl-CoA + an oxidized electron-transfer flavoprotein  (cytosol)

20771. MNXR131975_c
   H(+) + cyclohex-1-ene-1-carbonyl-CoA + NADPH <-> NADP(+) + cyclohexane-1-carbonyl-CoA  (cytosol)

20772. MNXR164801_c
   H(+) + CoA + trienomycin A <-> cyclohexane-1-carbonyl-CoA + D-alanyl-3-O-methylprotoansatrienin  (cytosol)

20773. MNXR164804_c
   H(+) + CoA + thiazinotrienomycin E <-> cyclohexane-1-carbonyl-CoA + de(cyclohexane-1-carbonyl)-thiazinotrienomycin E  (cytosol)

20774. MNXR167554_c
   oxidized [electron-transfer flavoprotein] + cyclohexane-1-carbonyl-CoA <-> reduced [electron-transfer flavoprotein] + cyclohex-1-ene-1-carbonyl-CoA  (cytosol)

20775. MNXR165393_c
   oxidized [electron-transfer flavoprotein] + dimethylamine + H2O <-> reduced [electron-transfer flavoprotein] + methylamine + formaldehyde  (cytosol)

20776. MNXR165470_c
   oxidized [electron-transfer flavoprotein] + 2 triphosphate + 2 adenosylcob(III)yrinate a,c-diamide <-> reduced [electron-transfer flavoprotein] + 2 ATP + 2 cob(II)yrinate a,c diamide  (cytosol)

20777. MNXR165495_c
   oxidized [electron-transfer flavoprotein] + trimethylamine + H2O <-> reduced [electron-transfer flavoprotein] + formaldehyde + dimethylamine  (cytosol)

20778. MNXR165520_c
   oxidized [electron-transfer flavoprotein] + 3-methylbutanoyl-CoA <-> reduced [electron-transfer flavoprotein] + 3-methyl-(2E)-butenoyl-CoA  (cytosol)

20779. MNXR165575_c
   oxidized [electron-transfer flavoprotein] + cyclohex-1-ene-1-carbonyl-CoA <-> reduced [electron-transfer flavoprotein] + cyclohexa-1,5-diene-1-carbonyl-CoA  (cytosol)

20780. MNXR165595_c
   oxidized [electron-transfer flavoprotein] + glutaryl-CoA <-> reduced [electron-transfer flavoprotein] + (2E)-butenoyl-CoA + CO2  (cytosol)

20781. MNXR165668_c
   oxidized [electron-transfer flavoprotein] + a medium-chain 2,3-saturated fatty acyl-CoA <-> reduced [electron-transfer flavoprotein] + a medium-chain trans-(2E)-enoyl-CoA  (cytosol)

20782. MNXR165683_c
   oxidized [electron-transfer flavoprotein] + 2 adenosylcob(III)inamide + 2 triphosphate <-> reduced [electron-transfer flavoprotein] + 2 ATP + 2 cob(II)inamide  (cytosol)

20783. MNXR165899_c
   oxidized [electron-transfer flavoprotein] + a long-chain 2,3-saturated fatty acyl-CoA <-> reduced [electron-transfer flavoprotein] + a long-chain (2E)-enoyl-CoA  (cytosol)

20784. MNXR166004_c
   oxidized [electron-transfer flavoprotein] + a very-long-chain 2,3-saturated fatty acyl-CoA <-> reduced [electron-transfer flavoprotein] + a very-long-chain (2E)-enoyl-CoA  (cytosol)